De Novo Triacylglycerol Biosynthesis TG(18:1(11Z)/20:2(11Z,14Z)/24:1(15Z)) (SMP0066267, PW067277)

Organism: Mus musculus
Category: Metabolic

Summary
A triglyceride (TG, triacylglycerol, TAG, or triacylglyceride) is an ester derived from glycerol and three fatty acids. Triglycerides are the main constituents of body fat in humans and other animals, as well as vegetable fat. They are also present in the blood to enable the bidirectional transference of adipose fat and blood glucose from the liver, and are a major component of human skin oils (Wikipedia). De novo biosynthesis of triglycerides is also known as the phosphatidic acid pathway, and it is mainly associated with the liver and adipose tissue. All membrane-localized enzymes are coloured dark green in the image. First, dihydroxyacetone phosphate (or glycerone phosphate) from glycolysis is used by the cytosolic enzyme glycerol-3-phosphate dehydrogenase [NAD(+)] to synthesize sn-glycerol 3-phosphate. Second, the mitochondrial outer membrane enzyme glycerol-3-phosphate acyltransferase esterifies an acyl-group to the sn-1 position of sn-glycerol 3-phosphate to form 1-acyl-sn-glycerol 3-phosphate (lysophosphatidic acid or LPA). The next three steps are localized to the endoplasmic reticulum membrane. The enzyme 1-acyl-sn-glycerol-3-phosphate acyltransferase converts LPA into phosphatidic acid (1,2-diacyl-sn-glycerol 3-phosphate) by esterifying an acyl-group to the sn-2 position of the glycerol backbone. Next, magnesium-dependent phosphatidate phosphatase catalyzes the conversion of phosphatidic acid into diacylglycerol. Last, the enzyme diacylglycerol O-acyltransferase synthesizes triacylglycerol from diacylglycerol and a fatty acyl-CoA.

Steps
1. NADH + Dihydroxyacetone phosphate + Hydrogen Ion => NAD + Glycerol 3-phosphate; catalysed by Glycerol-3-phosphate dehydrogenase [NAD(+)], cytoplasmic (Gpd1)
2. Glycerol 3-phosphate + cis-Vaccenoyl-CoA => Coenzyme A + LPA(18:1(11Z)/0:0); catalysed by Glycerol-3-phosphate acyltransferase 1, mitochondrial (Gpam)
3. Transport: LPA(18:1(11Z)/0:0) [Mitochondrial Outer Membrane] => LPA(18:1(11Z)/0:0) [Endoplasmic Reticulum Membrane]
4. Eicosadienoyl-CoA + LPA(18:1(11Z)/0:0) => Coenzyme A + PA(18:1(11Z)/20:2(11Z,14Z)); catalysed by 1-acyl-sn-glycerol-3-phosphate acyltransferase beta (Agpat2)
5. Water + PA(18:1(11Z)/20:2(11Z,14Z)) => DG(18:1(11Z)/20:2(11Z,14Z)/0:0) + Phosphate; catalysed by Phosphatidate phosphatase LPIN1 (Lpin1)
6. Nervonoyl-CoA + DG(18:1(11Z)/20:2(11Z,14Z)/0:0) => Coenzyme A + TG(18:1(11Z)/20:2(11Z,14Z)/24:1(15Z)); catalysed by Diacylglycerol O-acyltransferase 1 (Dgat1)

Linked pathways
Glycolysis via Dihydroxyacetone phosphate

Proteins
Diacylglycerol O-acyltransferase 1 (Dgat1, Q9Z2A7); Glycerol-3-phosphate acyltransferase 1, mitochondrial (Gpam, Q61586); Phosphatidate phosphatase LPIN1 (Lpin1, Q91ZP3); 1-acyl-sn-glycerol-3-phosphate acyltransferase beta (Agpat2, Q8K3K7); Glycerol-3-phosphate dehydrogenase [NAD(+)], cytoplasmic (Gpd1, P13707)

Metabolites
Coenzyme A; DG(18:1(11Z)/20:2(11Z,14Z)/0:0); Dihydroxyacetone phosphate; Eicosadienoyl-CoA; Glycerol 3-phosphate; Hydrogen Ion; LPA(18:1(11Z)/0:0); NAD; NADH; Nervonoyl-CoA; PA(18:1(11Z)/20:2(11Z,14Z)); Phosphate; TG(18:1(11Z)/20:2(11Z,14Z)/24:1(15Z)); Water; cis-Vaccenoyl-CoA